P1_F12 (Mvgnu/glyclact): Threonine and Lysine Metabolism
Organism: an organism or community that the file does not name
14 reactions and 13 genes.
The model file names no subsystems; reactions are grouped by the subsystem or pathway that their identifiers have in BiGG, VMH, KEGG or MetaCyc, so a group may be only a fragment of its pathway.

- L-Aspartate + ATP <-> 4-Phospho-L-aspartate + ADP in the cytosol. Aspartate kinase (EC 2.7.2.4), encoded by BPNFEDHH_00385 or BPNFEDHH_00651. Rhea 23776, 23777; KEGG R00480; MetaNetX MNXR96085.
- L-Aspartate 4-semialdehyde + NADP+ + Phosphate <-> 4-Phospho-L-aspartate + H+ + NADPH in the cytosol. Aspartate-semialdehyde dehydrogenase (EC 1.2.1.11), encoded by BPNFEDHH_01232. Rhea 24284, 24285; KEGG R02291; MetaNetX MNXR96039.
- L-Homoserine + NADP+ <-> L-Aspartate 4-semialdehyde + H+ + NADPH in the cytosol. Homoserine dehydrogenase (NADPH) (EC 1.1.1.3), encoded by BPNFEDHH_00387. Rhea 15761, 15762; KEGG R01775; MetaNetX MNXR100734.
- L-Aspartate 4-semialdehyde + Pyruvate -> 2,3-Dihydrodipicolinate + 2 H2O + H+ in the cytosol. Dihydrodipicolinate synthase, encoded by BPNFEDHH_00271. Rhea 14845, 14846; MetaNetX MNXR125801.
- 2,3-Dihydrodipicolinate + H+ + NADPH -> NADP+ + 2,3,4,5-Tetrahydrodipicolinate in the cytosol. Dihydrodipicolinate reductase (NADPH) (EC 1.3.1.26), encoded by BPNFEDHH_00272. MetaNetX MNXR134418.
- H2O + Succinyl-CoA + 2,3,4,5-Tetrahydrodipicolinate -> CoA + N-Succinyl-2-L-amino-6-oxoheptanedioate in the cytosol. Tetrahydrodipicolinate succinylase (EC 2.3.1.117), encoded by BPNFEDHH_00269. Rhea 17325, 17326; KEGG R04365; MetaNetX MNXR104806.
- 2-Oxoglutarate + N-Succinyl-LL-2,6-diaminoheptanedioate <-> L-Glutamate + N-Succinyl-2-L-amino-6-oxoheptanedioate in the cytosol. Succinyldiaminopimelate transaminase (EC 2.6.1.17), no gene assigned. Rhea 11960, 11961; KEGG R04475; MetaNetX MNXR104301.
- ATP + L-Homoserine -> ADP + H+ + O-Phospho-L-homoserine in the cytosol. Homoserine kinase (EC 2.7.1.39), encoded by BPNFEDHH_00386. Rhea 13985, 13986; KEGG R01771; MetaNetX MNXR100737.
- H2O + O-Phospho-L-homoserine -> Phosphate + L-Threonine in the cytosol. Threonine synthase (EC 4.2.3.1), encoded by BPNFEDHH_00388. Rhea 10840, 10841; KEGG R01466; MetaNetX MNXR104846.
- L-Threonine -> Acetaldehyde + Glycine in the cytosol. Threonine aldolase (EC 4.1.2.48, 4.1.2.5), encoded by BPNFEDHH_00389. Rhea 19625, 19626; KEGG R00751; MetaNetX MNXR104833.
- H2O + N-Succinyl-LL-2,6-diaminoheptanedioate -> LL-2,6-Diaminoheptanedioate + Succinate in the cytosol. Succinyl-diaminopimelate desuccinylase (EC 3.5.1.18), encoded by BPNFEDHH_01034. Rhea 22608, 22609; KEGG R02734; MetaNetX MNXR104300.
- LL-2,6-Diaminoheptanedioate <-> Meso-2,6-Diaminoheptanedioate in the cytosol. Diaminopimelate epimerase (EC 5.1.1.7), no gene assigned. Rhea 15393, 15394; KEGG R02735; MetaNetX MNXR97143.
- Meso-2,6-Diaminoheptanedioate + H+ -> CO2 + L-Lysine in the cytosol. Diaminopimelate decarboxylase (EC 4.1.1.20), encoded by BPNFEDHH_00268. Rhea 15101, 15102; KEGG R00451; MetaNetX MNXR97141.
- H+ + L-Lysine -> 1,5-Diaminopentane + CO2 in the cytosol. Lysine decarboxylase (EC 4.1.1.18), encoded by BPNFEDHH_01765. Rhea 22352, 22353; KEGG R00462; MetaNetX MNXR101256.